One subsystem of Path2Models BMID000000142078, a genome-scale metabolic model of Dehalococcoides mccartyi BTF08: 14 reactions and 9 genes.
The model assigns no subsystems; reactions are grouped by the KEGG pathway of their KEGG reaction, so a group may be only a fragment of its pathway. Arrows are two-way because the pipeline did not curate directions.

reaction | equation | compartment | EC | gene rule | PMID
D-fructose-1,6-bisphosphate D-glyceraldehyde-3-phosphate-lyase (glycerone-phosphate-forming) | D-fructofuranose 1,6-bisphosphate(4-) <=> D-glyceraldehyde 3-phosphate + glycerone phosphate | intracellular | 4.1.2.13 | btf_1104 | -
Sedoheptulose-7-phosphate:D-glyceraldehyde-3-phosphate glycolaldehyde transferase | sedoheptulose 7-phosphate(2-) + D-glyceraldehyde 3-phosphate <=> D-xylulose 5-phosphate(2-) + D-ribose 5-phosphate | intracellular | 2.2.1.1 | btf_602 | -
ATP:D-ribose-5-phosphate diphosphotransferase | H(+) + AMP + 5-phosphoribosyl diphosphate <=> ATP + D-ribose 5-phosphate | intracellular | 2.7.6.1 | btf_401 | -
ATP:D-ribose 5-phosphotransferase | H(+) + ADP + D-ribose 5-phosphate <=> ATP + beta-D-ribose | intracellular | 2.7.1.15 | btf_633 | -
D-ribose-5-phosphate aldose-ketose-isomerase | D-ribulose 5-phosphate(2-) <=> D-ribose 5-phosphate | intracellular | 5.3.1.20, 5.3.1.6 | btf_601 | -
D-Ribulose-5-phosphate 3-epimerase | D-xylulose 5-phosphate(2-) <=> D-ribulose 5-phosphate(2-) | intracellular | 5.1.3.1 | btf_600 | -
D-Fructose 6-phosphate:D-glyceraldehyde-3-phosphate glycolaldehyde transferase | D-xylulose 5-phosphate(2-) + D-erythrose 4-phosphate(2-) <=> D-glyceraldehyde 3-phosphate + beta-D-fructofuranose 6-phosphate(2-) | intracellular | 2.2.1.1 | btf_602 | -
sedoheptulose-7-phosphate:D-glyceraldehyde-3-phosphate glyceronetransferase | D-erythrose 4-phosphate(2-) + beta-D-fructofuranose 6-phosphate(2-) <=> sedoheptulose 7-phosphate(2-) + D-glyceraldehyde 3-phosphate | intracellular | 2.2.1.2 | btf_1286 | -
ATP:D-fructose-6-phosphate 1-phosphotransferase | H(+) + D-fructofuranose 1,6-bisphosphate(4-) + ADP <=> ATP + beta-D-fructofuranose 6-phosphate(2-) | intracellular | 2.7.1.11 | btf_1224 or btf_1104 | -
D-Fructose-1,6-bisphosphate 1-phosphohydrolase | H2O + D-fructofuranose 1,6-bisphosphate(4-) <=> beta-D-fructofuranose 6-phosphate(2-) + phosphate | intracellular | 3.1.3.11 | btf_1104 or btf_1224 | -
alpha-D-Glucose 6-phosphate ketol-isomerase | beta-D-fructofuranose 6-phosphate(2-) <=> alpha-D-glucose 6-phosphate(2-) | intracellular | 5.3.1.9 | btf_472 | -
alpha-D-Glucose 6-phosphate ketol-isomerase | alpha-D-glucose 6-phosphate(2-) <=> beta-D-glucose 6-phosphate(2-) | intracellular | 5.1.3.15, 5.3.1.9 | btf_472 | -
ADP:D-fructose-6-phosphate 1-phosphotransferase | H(+) + AMP + D-fructofuranose 1,6-bisphosphate(4-) <=> ADP + beta-D-fructofuranose 6-phosphate(2-) | intracellular | 2.7.1.146 | btf_1104 or btf_1224 | -
R02750 | H(+) + 2-deoxy-D-ribofuranose 5-phosphate(2-) + ADP <=> ATP + Deoxyribose | intracellular | 2.7.1.15 | btf_633 | -

Subsystem: Pentose phosphate pathway